Pathway: Non-homologous end-joining - Bacillus sp. LM 4-2
KEGG pathway balm03450
Organism: Bacillus sp. LM 4-2 (Prokaryotes > Bacteria > Bacilli > Bacillus)
The steps and any description are KEGG's general ones. This genome's genes are matched to them by orthology.
Class: Genetic Information Processing > Replication and repair

[Genes]
  BsLM_1419: ATP-dependent DNA ligase subunit [K10979]
  BsLM_1418: ATP-dependent DNA ligase [K01971; EC 6.5.1.1]
